Reactions with no subsystem in an organism that the file does not name
Subsystem of OptFlux repository model iYO844, a genome-scale metabolic model of an organism that the file does not name. It holds 1 reaction.

reaction | equation | compartment | EC | gene rule | PMID
BS_Biomass_10: B subtilis biomass demand | 0.000367 10 Formyltetrahydrofolate + 0.266902 L Alanine + 0.00467 AMP + 0.193021 L Arginine + 0.147987 L Asparagine + 0.148014 L Aspartate + 105.053 ATP + 0.003205 Calcium + 5e-06 cardiolipin B subtilis + 0.000251 CDP + 0.001042 CMP + 0.038902 CTP + 0.05699 L Cysteine + 0.00011 diglucosyl 1 2 diacylglycerol + 0.022982 dATP + 0.01738 dCTP + 0.017398 dGTP + 0.022899 dTTP + 0.00345 Fe3 + 0.00018 GDP + 0.260335 L Glutamine + 0.260378 L Glutamate + 0.408288 Glycine + 0.000503 GMP + 0.003624 glycerol teichoic acid n45 unlinked unsubstituted + 0.002347 glycerol teichoic acid n45 unlinked D ala substituted + 0.001819 glycerol teichoic acid n45 unlinked glucose substituted + 0.062667 GTP + 105 H2O + 0.081739 L Histidine + 0.269905 L Isoleucine + 0.706312 K + 0.346445 L Leucine + 7e-06 lipoteichoic acid n24 linked glucose substituted + 6e-06 lipoteichoic acid n24 linked N acetyl D glucosamine + 1.8e-05 lipoteichoic acid n24 linked D alanine substituted + 1.5e-05 lipoteichoic acid n24 linked unsubstituted + 0.323093 L Lysine + 2.2e-05 lysylphophatidylglycerol + 8.6e-05 monoglucosyl 1 2 diacylglycerol + 0.113326 L Methionine + 0.101714 Mg + 0.000266 Menaquinol 7 + 0.016164 NAD+ + 0.000934 NADP+ + 0.000216 Nicotinamide adenine dinucleotide phosphate reduced + 0.101817 Peptidoglycan subunit of Bacillus subtilis + 0.000176 phosphatidylglycerol B subtils + 0.175939 L Phenylalanine + 0.000918 Diphosphate + 0.160642 L Proline + 0.00056 phosphatidylethanolamine B subtilis + 0.216213 L Serine + 6.6e-05 triglucosyl 1 2 diacylglycerol + 0.003112 minor teichoic acid acetylgalactosamine glucose phosphate n30 + 0.186317 L Threonine + 0.054336 L Tryptophan + 0.110824 L Tyrosine + 0.041501 UTP + 0.306734 L Valine -> 104.997 ADP + 105 H + 104.986 Phosphate | cytosol | - | - | -